De Novo Triacylglycerol Biosynthesis TG(15:0/18:4(6Z,9Z,12Z,15Z)/22:5(7Z,10Z,13Z,16Z,19Z)) (SMP0064965, PW065975)

Organism: Mus musculus
Category: Metabolite Pathway / Metabolic
Propagated by homology from SMP0017508

Reactions
1. NADH + Dihydroxyacetone phosphate + Hydrogen Ion => NAD + Glycerol 3-phosphate; catalysed by Glycerol-3-phosphate dehydrogenase [NAD(+)], cytoplasmic (Gpd1)
2. Pentadecanoyl-CoA + Glycerol 3-phosphate => Coenzyme A + LPA(15:0/0:0); catalysed by Glycerol-3-phosphate acyltransferase 1, mitochondrial (Gpam)
3. Transport: LPA(15:0/0:0) [Mitochondrial Outer Membrane] => LPA(15:0/0:0) [Endoplasmic Reticulum Membrane]
4. LPA(15:0/0:0) + Stearidonoyl-CoA => Coenzyme A + PA(15:0/18:4(6Z,9Z,12Z,15Z)); catalysed by 1-acyl-sn-glycerol-3-phosphate acyltransferase beta (Agpat2)
5. Water + PA(15:0/18:4(6Z,9Z,12Z,15Z)) => DG(15:0/18:4(6Z,9Z,12Z,15Z)/0:0) + Phosphate; catalysed by Phosphatidate phosphatase LPIN1 (Lpin1)
6. Clupanodonoyl-CoA + DG(15:0/18:4(6Z,9Z,12Z,15Z)/0:0) => Coenzyme A + TG(15:0/18:4(6Z,9Z,12Z,15Z)/22:5(7Z,10Z,13Z,16Z,19Z)); catalysed by Diacylglycerol O-acyltransferase 1 (Dgat1)

Linked pathways
Glycolysis via Dihydroxyacetone phosphate

Proteins
Diacylglycerol O-acyltransferase 1 (Dgat1, Q9Z2A7); Glycerol-3-phosphate acyltransferase 1, mitochondrial (Gpam, Q61586); Phosphatidate phosphatase LPIN1 (Lpin1, Q91ZP3); 1-acyl-sn-glycerol-3-phosphate acyltransferase beta (Agpat2, Q8K3K7); Glycerol-3-phosphate dehydrogenase [NAD(+)], cytoplasmic (Gpd1, P13707)

Metabolites
Clupanodonoyl-CoA; Coenzyme A; DG(15:0/18:4(6Z,9Z,12Z,15Z)/0:0); Dihydroxyacetone phosphate; Glycerol 3-phosphate; Hydrogen Ion; LPA(15:0/0:0); NAD; NADH; PA(15:0/18:4(6Z,9Z,12Z,15Z)); Pentadecanoyl-CoA; Phosphate; Stearidonoyl-CoA; TG(15:0/18:4(6Z,9Z,12Z,15Z)/22:5(7Z,10Z,13Z,16Z,19Z)); Water

Summary
A triglyceride (TG, triacylglycerol, TAG, or triacylglyceride) is an ester derived from glycerol and three fatty acids. Triglycerides are the main constituents of body fat in humans and other animals, as well as vegetable fat. They are also present in the blood to enable the bidirectional transference of adipose fat and blood glucose from the liver, and are a major component of human skin oils (Wikipedia). De novo biosynthesis of triglycerides is also known as the phosphatidic acid pathway, and it is mainly associated with the liver and adipose tissue. All membrane-localized enzymes are coloured dark green in the image. First, dihydroxyacetone phosphate (or glycerone phosphate) from glycolysis is used by the cytosolic enzyme glycerol-3-phosphate dehydrogenase [NAD(+)] to synthesize sn-glycerol 3-phosphate. Second, the mitochondrial outer membrane enzyme glycerol-3-phosphate acyltransferase esterifies an acyl-group to the sn-1 position of sn-glycerol 3-phosphate to form 1-acyl-sn-glycerol 3-phosphate (lysophosphatidic acid or LPA). The next three steps are localized to the endoplasmic reticulum membrane. The enzyme 1-acyl-sn-glycerol-3-phosphate acyltransferase converts LPA into phosphatidic acid (1,2-diacyl-sn-glycerol 3-phosphate) by esterifying an acyl-group to the sn-2 position of the glycerol backbone. Next, magnesium-dependent phosphatidate phosphatase catalyzes the conversion of phosphatidic acid into diacylglycerol. Last, the enzyme diacylglycerol O-acyltransferase synthesizes triacylglycerol from diacylglycerol and a fatty acyl-CoA.

References
PMID 8944226, PMID 3027100, PMID 3755721, PMID 3015943, PMID 11792863, PMID 11138012, PMID 16141072